One subsystem of C_beijerinckii_791 (DriesClose/Validation-PaRMMoSaHN), a genome-scale metabolic model of an organism or community that the file does not name: 3 reactions and 4 genes.

- H+ + NADH + Maleylacetate -> NAD + 3-Oxoadipate in the cytosol. 3-oxoadipate:NAD+ oxidoreductase (EC 1.3.1.32), encoded by HFBJIN_04055 or HFBJIN_11770 or HFBJIN_13430 or HFBJIN_25270.
- H+ + NADPH + Maleylacetate -> NADP + 3-Oxoadipate in the cytosol. 3-oxoadipate:NADP+ oxidoreductase (EC 1.3.1.32), encoded by HFBJIN_04055 or HFBJIN_11770 or HFBJIN_13430 or HFBJIN_25270.
- H+ + NADH + 5-Methylmaleylacetate -> NAD + 2-Methyl-3-oxoadipate in the cytosol. maleylacetate reductase (EC 1.3.1.32), encoded by HFBJIN_04055 or HFBJIN_11770 or HFBJIN_13430 or HFBJIN_25270.

Subsystem: 3-chlorocatechol degradation II (ortho)